KBase model GCF_000178875.2: Cysteine and methionine metabolism
Organism: Shewanella baltica OS678
18 reactions and 16 genes.
The model file names no subsystems; reactions are grouped by the subsystem or pathway that their identifiers have in BiGG, VMH, KEGG or MetaCyc, so a group may be only a fragment of its pathway.

reaction | equation | compartment | EC | gene rule | PMID
acetyl-CoA:L-serine O-acetyltransferase | Acetyl-CoA + L-Serine => CoA + O-Acetyl-L-serine | cytosol | 2.3.1.30 | cysE | -
O3-acetyl-L-serine:hydrogen-sulfide 2-amino-2-carboxyethyltransferase | H2S + O-Acetyl-L-serine => Acetate + L-Cysteine | cytosol | 2.5.1.47, 2.5.1.65 | cysK or cysM | -
O-Acetyl-L-homoserine succinate-lyase (adding cysteine) | L-Cysteine + O-Acetyl-L-homoserine <=> Acetate + H+ + Cystathionine | cytosol | 2.5.1.48 | metB | -
L-Cysteine hydrogen-sulfide-lyase (deaminating; pyruvate-forming) | H2O + L-Cysteine => NH3 + Pyruvate + H+ + H2S | cytosol | 4.1.99.1, 4.4.1.1, 4.4.1.28 | SBAL678_RS32920 | -
O4-succinyl-L-homoserine:hydrogen sulfide S-(3-amino-3-carboxypropyl)transferase | H2S + O-Succinyl-L-homoserine => Succinate + Homocysteine | cytosol | 2.5.1.-, 2.5.1.48 | SBAL678_RS41480 | -
S-Adenosyl-L-methionine:L-homocysteine S-methyltransferase | S-Adenosyl-L-methionine + Homocysteine <=> S-Adenosyl-homocysteine + L-Methionine + H+ | cytosol | 2.1.1.10 | SBAL678_RS39745 | -
S-Adenosyl-L-homocysteine homocysteinylribohydrolase | H2O + S-Adenosyl-homocysteine <=> Adenine + S-Ribosylhomocysteine | cytosol | 3.2.2.9 | SBAL678_RS29755 | -
Methylthioadenosine methylthioribohydrolase | H2O + 5-Methylthioadenosine <=> Adenine + 5-Methylthio-D-ribose | cytosol | 3.2.2.16, 3.2.2.9 | SBAL678_RS29755 | -
5-Methyltetrahydropteroyltri-L-glutamate:L-homocysteine S-methyltransferase | Homocysteine + 5-Methyltetrahydropteroyltri-L-glutamate <=> L-Methionine + Tetrahydropteroyltri-L-glutamate | cytosol | 2.1.1.14 | SBAL678_RS39990 and metE | -
ATP:L-methionine S-adenosyltransferase | H2O + ATP + L-Methionine => Phosphate + PPi + S-Adenosyl-L-methionine + H+ | cytosol | 2.5.1.6 | metK | -
S-adenosyl-L-methionine carboxy-lyase [(5-deoxy-5-adenosyl)(3-aminopropyl)methylsulfonium-forming] | S-Adenosyl-L-methionine + H+ => CO2 + S-Adenosylmethioninamine | cytosol | 4.1.1.50 | SBAL678_RS32590 | -
S-Adenosylmethioninamine:putrescine 3-aminopropyltransferase | Putrescine + S-Adenosylmethioninamine => H+ + 5-Methylthioadenosine + Spermidine | cytosol | 2.5.1.16 | SBAL678_RS28090 | -
L-methionine:oxidized-thioredoxin S-oxidoreductase | H2O + L-Methionine + trdox <=> L-Methionine S-oxide + trdrd | cytosol | 1.8.4.13, 1.8.4.14 | SBAL678_RS33010 | -
O-acetyl-L-homoserine acetate-lyase (L-homocysteine forming) | H2S2O3 + O-Acetyl-L-homoserine + trdrd => Acetate + H+ + Sulfite + Homocysteine + trdox | cytosol | - | SBAL678_RS41480 | -
5-Methyltetrahydrofolate:L-homocysteine S-methyltransferase | Homocysteine + 5-Methyltetrahydrofolate <=> L-Methionine + Tetrahydrofolate | cytosol | 2.1.1.13 | metH | -
O-acetyl-L-homoserine:hydrogen sulfide S-(3-amino-3-carboxypropyl)transferase | H2S + O-Acetyl-L-homoserine => Acetate + Homocysteine | cytosol | 2.5.1.49, 4.2.99.10 | SBAL678_RS41480 | -
Succinyl-CoA:L-homoserine O-succinyltransferase | Succinyl-CoA + L-Homoserine => CoA + O-Succinyl-L-homoserine | cytosol | 2.3.1.46 | metA | -
O-Succinyl-L-homoserine succinate-lyase (deaminating; 2-oxobutanoate-forming) | H2O + O-Succinyl-L-homoserine => NH3 + Succinate + H+ + 2-Oxobutyrate | cytosol | 2.5.1.48, 4.3.1.- | metB | -